One subsystem of Model Exported from COBRA Toolbox (emilpaulitz/PCM), a genome-scale metabolic model of Arabidopsis thaliana: 5 reactions and 5 genes.

- H2O, water + Starch, X+5 glucose units => Maltose + Starch, X+3 glucose units in the chloroplast. amylase (EC 3.2.1.1, 3.2.1.2), no gene assigned. KEGG R06159.
- Maltose + Starch, X+1 glucose units => Glucose + Starch, X+2 glucose units in the chloroplast. disproportionating enzyme (EC 2.4.1.25), encoded by LOC102595076. KEGG R06069.
- Maltose + Starch, X+2 glucose units => Glucose + Starch, X+3 glucose units in the chloroplast. disproportionating enzyme (EC 2.4.1.25), encoded by LOC102595076. KEGG R06069.
- 2 Starch, X+3 glucose units => Glucose + Starch, X+5 glucose units in the chloroplast. disproportionating enzyme (EC 2.4.1.25), encoded by LOC102595076. KEGG R06069.
- Orthophosphate + Starch, X+2 glucose units => Glucose 1-phosphate + Starch, X+1 glucose units in the chloroplast. (starch) phosphorylase (EC 3.2.1.1, 2.4.1.1), encoded by AMY3 and (lcl_NW_006239571.1_prot_NP_001275118.1_35720 or lcl_NW_006239571.1_prot_XP_006366595.1_35718 or lcl_NW_006239571.1_prot_XP_006366596.1_35719).

Subsystem: starch degradation